One subsystem of filtered-Reactions.tbl (DriesClose/Validation-PaRMMoSaHN), a genome-scale metabolic model of an organism or community that the file does not name: 4 reactions and 2 genes.

reaction | equation | compartment | EC | gene rule | PMID
UDP-N-acetyl-D-glucosamine 2-epimerase | H2O + UDP-N-acetylglucosamine → UDP + N-Acetyl-D-mannosamine | cytosol | 5.1.3.14 | HFBJIN_02330 | -
UDP-N-acetyl-D-glucosamine 2-epimerase | UDP-N-acetylglucosamine ⇌ UDP-N-acetyl-D-mannosamine | cytosol | 5.1.3.14 | HFBJIN_02330 | -
N-acetyl-D-mannosamine N-acetylmannosaminohydrolase | H2O + UDP-N-acetyl-D-mannosamine → UDP + N-Acetyl-D-mannosamine | cytosol | 5.1.3.14 | HFBJIN_02330 | -
UDP-N-acetyl-D-glucosamine:undecaprenyl-phosphate N-acetyl-D-glucosamine phosphotransferase | UDP-N-acetylglucosamine + Undecaprenylphosphate ⇌ UMP + Undecaprenyl diphospho N-acetyl-glucosamine | cytosol | 2.7.8.33 | HFBJIN_07560 | -

Genes: HFBJIN_02330, HFBJIN_07560

Subsystem: Escherichia coli serotype O:1B/Salmonella enterica serotype O:42 O antigen biosynthesis